AGORA 1.03 Alistipes putredinis DSM 17216: Lipopolysaccharide biosynthesis
Organism: Alistipes putredinis DSM 17216
30 reactions and 6 genes.

reaction | equation | compartment | EC | gene rule | PMID
KDOPSr: 3-deoxy-D-manno-octulosonic-acid 8-phosphate synthease, reversible | D-Arabinose 5-phosphate + H2O + Phosphoenolpyruvate ⇌ 3-Deoxy-D-manno-octulosonate 8-phosphate + phosphate | cytosol | - | g.1522.peg.1018 | -
KDOPP: 3-deoxy-manno-octulosonate-8-phosphatase | H2O + 3-Deoxy-D-manno-octulosonate 8-phosphate → 3-Deoxy-D-manno-2-octulosonate + phosphate | cytosol | 3.1.3.45 | - | -
KDOCT2: 3-deoxy-manno-octulosonate cytidylyltransferase | CTP + 3-Deoxy-D-manno-2-octulosonate → CMP-3-deoxy-D-manno-octulosonate + Diphosphate | cytosol | 2.7.7.38 | g.1522.peg.1585 | -
CDOSKT: 3-deoxy-D-manno-octulosonic acid transferase | CMP-3-deoxy-D-manno-octulosonate + KDO-lipid IV(A) ⇌ CMP + H+ + KDO(2)-lipid IV(A) | cytosol | - | - | -
EDTXS1: Endotoxin Synthesis (lauroyl transferase) | Dodecanoyl-ACP (n-C12:0ACP) + KDO(2)-lipid IV(A) → acyl carrier protein + KDO(2)-lipid IV(A) with laurate | cytosol | 2.3.1.241 | - | -
EDTXS2: Endotoxin Synthesis (myristoyl transferase) | KDO(2)-lipid IV(A) with laurate + Myristoyl-ACP (n-C14:0ACP) → acyl carrier protein + KDO(2)-lipid (A) | cytosol | 2.3.1.243 | - | -
HEPT1: heptosyltransferase I (LPS core synthesis) | ADP-L-glycero-D-manno-heptose + KDO(2)-lipid (A) → ADP + H+ + heptosyl-kdo2-lipidA | cytosol | 2.4 | - | -
HEPT2: heptosyltransferase II (LPS core synthesis) | ADP-L-glycero-D-manno-heptose + heptosyl-kdo2-lipidA → ADP + H+ + heptosyl-heptosyl-kdo2-lipidA | cytosol | 2 | - | -
HEPK1: LPS heptose kinase I (LPS core synthesis) | ATP + heptosyl-heptosyl-kdo2-lipidA → ADP + H+ + phospho-heptosyl-heptosyl-kdo2-lipidA | cytosol | - | - | -
HEPT3: heptosyltransferase III (LPS core synthesis) | ADP-L-glycero-D-manno-heptose + phospho-heptosyl-heptosyl-kdo2-lipidA → ADP + H+ + heptosyl-phospho-heptosyl-heptosyl-kdo2-lipidA | cytosol | - | - | -
HEPK2: LPS heptose kinase II (LPS core synthesis) | ATP + heptosyl-phospho-heptosyl-heptosyl-kdo2-lipidA → ADP + H+ + phospho-heptosyl-phospho-heptosyl-heptosyl-kdo2-lipidA | cytosol | - | - | -
MOAT3C: 3-deoxy-D-manno-octulosonic acid transferase III (LPS core biosynthesis) | CMP-3-deoxy-D-manno-octulosonate + phospho-heptosyl-phospho-heptosyl-heptosyl-kdo2-lipidA → CMP + H+ + kdo-phospho-heptosyl-phospho-heptosyl-heptosyl-kdo2-lipidA | cytosol | - | - | -
RHAT1: rhamnosyltransferase I (LPS core biosynthesis) | dTDP-L-rhamnose + kdo-phospho-heptosyl-phospho-heptosyl-heptosyl-kdo2-lipidA → dTDP + H+ + inner core oligosaccharide lipid A (E coli) | cytosol | - | - | -
GLCTR1: glucosyltransferase I (LPS core synthesis) | inner core oligosaccharide lipid A (E coli) + UDPglucose → glucosyl-inner core oligosaccharide lipid A + H+ + UDP | cytosol | - | - | -
GALT1: galactosyltransferase I (LPS core synthesis) | glucosyl-inner core oligosaccharide lipid A + UDPglucose → galactosyl-glucosyl-inner core oligosaccharide lipid A + H+ + UDP | cytosol | - | - | -
GLCTR2: glucosyltransferase II (LPS core synthesis) | galactosyl-glucosyl-inner core oligosaccharide lipid A + UDPglucose → glucosyl-galactosyl-glucosyl-inner core oligosaccharide lipid A + H+ + UDP | cytosol | - | - | -
GLCTR3: glucosyltransferase III (LPS core synthesis) | glucosyl-galactosyl-glucosyl-inner core oligosaccharide lipid A + UDPglucose → glucosyl-glucosyl-galactosyl-glucosyl-inner core oligosaccharide lipid A + H+ + UDP | cytosol | - | - | -
HEPT4: heptosyltransferase IV (LPS core synthesis) | ADP-L-glycero-D-manno-heptose + glucosyl-glucosyl-galactosyl-glucosyl-inner core oligosaccharide lipid A → ADP + core oligosaccharide lipid A + H+ | cytosol | 2.4.1.56 | - | -
MOAT: 3-deoxy-D-manno-octulosonic acid transferase | CMP-3-deoxy-D-manno-octulosonate + 2,3,23-Tetrakis(beta-hydroxymyristoyl)-D-glucosaminyl-1,6-beta-D-glucosamine 1,4-bisphosphate → CMP + H+ + KDO-lipid IV(A) | cytosol | 2.4.99.12 | - | -
S7PIr: sedoheptulose 7-phosphate isomerase (reversible) | Sedoheptulose 7-phosphate ⇌ D-Glycero-D-manno-heptose 7-phosphate | cytosol | - | - | -
GMHEPK: D-glycero-D-manno-heptose 7-phosphate kinase | ATP + D-Glycero-D-manno-heptose 7-phosphate → ADP + D-Glycero-D-manno-heptose 1,7-bisphosphate + H+ | cytosol | - | - | -
GMHEPPA: D-glycero-D-manno-heptose 1,7-bisphosphate phosphatase | D-Glycero-D-manno-heptose 1,7-bisphosphate + H2O → D-Glycero-D-manno-heptose 1-phosphate + phosphate | cytosol | - | - | -
GMHEPAT: D-glycero-D-manno-hepose 1-phosphate adenyltransferase | ATP + D-Glycero-D-manno-heptose 1-phosphate + H+ → ADP-D-glycero-D-manno-heptose + Diphosphate | cytosol | 2.7.7.70 | - | -
AGMHE: ADP-D-glycero-D-manno-heptose epimerase | ADP-D-glycero-D-manno-heptose → ADP-L-glycero-D-manno-heptose | cytosol | 5.1.3.20 | - | -
TDPDRRr: dTDP-4-dehydrorhamnose reductase, reversible | dTDP-4-dehydro-6-deoxy-L-mannose(2-) + H+ + NADPH ⇌ dTDP-L-rhamnose + NADP+ | cytosol | - | g.1522.peg.1575 | -
UHGADA: UDP-3-O-acetylglucosamine deacetylase | H2O + UDP-3-O-(3-hydroxytetradecanoyl)-N-acetylglucosamine → acetate + UDP-3-O-(3-hydroxytetradecanoyl)-D-glucosamine | cytosol | 3.5.1.108 | - | -
U23GAAT: UDP-3-O-(3-hydroxymyristoyl)glucosamine acyltransferase | (R)-3-Hydroxytetradecanoyl-[acyl-carrier protein] + UDP-3-O-(3-hydroxytetradecanoyl)-D-glucosamine → acyl carrier protein + H+ + UDP-2,3-bis(3-hydroxytetradecanoyl)glucosamine | cytosol | 2.3.1.191 | g.1522.peg.777 | -
LPADSS: Lipid A disaccaride synthase | 2,3-Bis(3-hydroxytetradecanoyl)-beta-D-glucosaminyl 1-phosphate + UDP-2,3-bis(3-hydroxytetradecanoyl)glucosamine → H+ + Lipid A Disaccharide + UDP | cytosol | 2.4.1.182 | g.1522.peg.845 | -
TDSK: Tetraacyldisaccharide 4kinase | ATP + Lipid A Disaccharide → ADP + H+ + 2,3,23-Tetrakis(beta-hydroxymyristoyl)-D-glucosaminyl-1,6-beta-D-glucosamine 1,4-bisphosphate | cytosol | 2.7.1.130 | g.1522.peg.1019 | -
USHD: UDP-sugar hydrolase | H2O + UDP-2,3-bis(3-hydroxytetradecanoyl)glucosamine → 2 H+ + 2,3-Bis(3-hydroxytetradecanoyl)-beta-D-glucosaminyl 1-phosphate + UMP | cytosol | 3.6.1.54 | - | -